Cysteine Metabolism in an organism or community that the file does not name
Subsystem of sma_target_model_sco_complete (kaist-sbml/gem), a genome-scale metabolic model of an organism or community that the file does not name. It holds 11 reactions and 24 genes.

1. alanyl aminopeptidase (cys-gly), EC 3.4.11.1, 3.4.11.2, 3.4.11.23
   Cys-Gly + H2O → Glycine + L-Cysteine  (cytoplasm)
   Genes: SAP1_RS27910 or SAP1_RS19560 or SAP1_RS32060 or SAP1_RS27990 or SAP1_RS27910 or SAP1_RS19560 or SAP1_RS32060 or SAP1_RS27990

2. Cysteine Desulfhydrase, EC 4.4.1.1, 4.4.1.28, 4.4.1.8
   H2O + L-Cysteine → Ammonium + Hydrogen sulfide + Pyruvate  (cytoplasm)
   Genes: SCO0435 or SCO0731 or SAP1_RS22170 or SAP1_RS17170

3. cysteine synthase, EC 2.5.1.47, 2.5.1.65
   O-Acetyl-L-serine + Hydrogen sulfide → L-Cysteine + H+ + Acetate  (cytoplasm)
   Genes: SCO0992 or SAP1_RS07670

4. cystathionine beta-synthase, EC 4.2.1.22
   L-Serine + L-Homocysteine → L-Cystathionine + H2O  (cytoplasm)
   Genes: SAP1_RS18200 or SAP1_RS18895 or SAP1_RS26715 or SAP1_RS29055

5. cystathionine g-lyase, EC 4.4.1.1
   L-Cystathionine + H2O → L-Cysteine + Ammonium + 2-Oxobutanoate  (cytoplasm)
   Genes: SAP1_RS22170 or SAP1_RS17170

6. Sulfate adenyltransferase, EC 2.7.7.4
   GTP + H2O + ATP + Sulfate → GDP + Phosphate + Adenosine 5'-phosphosulfate + Diphosphate  (cytoplasm)
   Genes: SAP1_RS12140 and SAP1_RS11230 and SAP1_RS12135

7. adenylyl-sulfate kinase, EC 2.7.1.25
   Adenosine 5'-phosphosulfate + ATP → H+ + 3'-Phosphoadenylyl sulfate + ADP  (cytoplasm)
   Genes: SAP1_RS11225 or SAP1_RS12130

8. phosphoadenylyl-sulfate reductase (thioredoxin), EC 1.8.4.8
   Reduced thioredoxin + 3'-Phosphoadenylyl sulfate → 2 H+ + Oxidized thioredoxin + Sulfite + Adenosine 3',5'-bisphosphate  (cytoplasm)
   Genes: (SAP1_RS37830 and SAP1_RS11220) or SAP1_RS22335 or SAP1_RS14660 or SAP1_RS22335 or SAP1_RS14660

9. 3',5'-bisphosphate nucleotidase, EC 3.1.3.7, 3.1.3.97
   H2O + Adenosine 3',5'-bisphosphate → AMP + Phosphate  (cytoplasm)

10. sulfite reductase (NADPH2)
   5 H+ + 3 Nicotinamide adenine dinucleotide phosphate - reduced + Sulfite → 3 H2O + Hydrogen sulfide + 3 Nicotinamide adenine dinucleotide phosphate  (cytoplasm)
   Genes: SAP1_RS11210

11. phosphoadenylyl-sulfate reductase (mycothiol)
   2 mycothiol (reduced) + 3'-Phosphoadenylyl sulfate → 2 H+ + mycothiol (oxidized - dimer) + Sulfite + Adenosine 3',5'-bisphosphate  (cytoplasm)
   Genes: SAP1_RS11220

Genes: SAP1_RS11225, SAP1_RS12130, SAP1_RS27910, SAP1_RS19560, SAP1_RS32060, SAP1_RS27990, SCO0435, SCO0731, SAP1_RS22170, SAP1_RS17170, SCO0992, SAP1_RS07670, SAP1_RS18200, SAP1_RS18895, SAP1_RS26715, SAP1_RS29055, SAP1_RS37830, SAP1_RS11220, SAP1_RS22335, SAP1_RS14660, SAP1_RS12140, SAP1_RS11230, SAP1_RS12135, SAP1_RS11210